One subsystem of ZS_bin_11_pep (JianfengLiu1/Biohydrogen_GEMs_iMeta), a genome-scale metabolic model of an organism or community that the file does not name: 3 reactions and 1 gene.
The model file names no subsystems; reactions are grouped by the subsystem or pathway that their identifiers have in BiGG, VMH, KEGG or MetaCyc, so a group may be only a fragment of its pathway.

reaction | equation | compartment | EC | gene rule | PMID
Fatty acid  CoA ligase  hexadecanoate | ATP + CoA + Hexadecanoate (n-C16:0) → AMP + Palmitoyl-CoA (n-C16:0CoA) + Diphosphate | cytosol | 6.2.1.3 | ZS_bin_11_GM000934 | -
Fatty acid  CoA ligase  hexadecenoate | ATP + CoA + Hexadecenoate (n-C16:1) → AMP + Hexadecenoyl-CoA (n-C16:1CoA) + Diphosphate | cytosol | - | ZS_bin_11_GM000934 | -
Fatty acid  CoA ligase  octadecenoate | ATP + CoA + Octadecenoate (n-C18:1) → AMP + Octadecenoyl-CoA (n-C18:1CoA) + Diphosphate | cytosol | - | ZS_bin_11_GM000934 | -

Subsystem: Fatty acid activation